Tryptophan metabolism - Bacillus sp. Pc3
KEGG pathway bacp00380
Organism: Bacillus sp. Pc3 (Prokaryotes > Bacteria > Bacilli > Bacillus)
Genes are placed on KEGG's reference pathway by orthology. The organism may not use every step.
Only part of this genome's gene assignments is listed here.
Class: Metabolism > Amino acid metabolism

Reactions
3-Hydroxyanthranilate => Cinnavalininate. 2 3-Hydroxyanthranilate + 4 Oxygen <=> Cinnavalininate + 2 Superoxide + 2 Hydrogen peroxide + 2 H+ (R02670, EC 1.11.1.6). Catalysed by catalase: SB24_05345, SB24_10665, SB24_10775.
Indole-3-acetaldehyde => Indole-3-acetate. Indole-3-acetaldehyde + NAD+ + H2O <=> Indole-3-acetate + NADH + H+ (R02678, EC 1.2.1.3). Catalysed by aldehyde dehydrogenase (NAD+): SB24_10315, SB24_15365, SB24_19165.
2-Oxoadipate => Glutaryl-CoA. 2-Oxoadipate + CoA + NAD+ <=> Glutaryl-CoA + CO2 + NADH + H+ (R01933, EC 1.2.1.-). Catalysed by dihydrolipoyl dehydrogenase: SB24_02465, acoL (SB24_05750), SB24_17555; 2-oxoglutarate dehydrogenase E2 component (dihydrolipoamide succinyltransferase): SB24_19135.
Acetoacetyl-CoA => Acetyl-CoA. 2 Acetyl-CoA <=> CoA + Acetoacetyl-CoA (R00238, EC 2.3.1.9). Catalysed by acetyl-CoA C-acetyltransferase: SB24_04605, SB24_17500.
5-Hydroxyindoleacetaldehyde => 5-Hydroxyindoleacetate. 5-Hydroxyindoleacetaldehyde + NAD+ + H2O <=> 5-Hydroxyindoleacetate + H+ + NADH (R04903, EC 1.2.1.3). Catalysed by aldehyde dehydrogenase (NAD+): SB24_10315, SB24_15365, SB24_19165.
Melatonin => 6-Hydroxymelatonin. Melatonin + [Reduced NADPH---hemoprotein reductase] + Oxygen <=> 6-Hydroxymelatonin + [Oxidized NADPH---hemoprotein reductase] + H2O (R03629, EC 1.14.14.1). Catalysed by cytochrome P450 / NADPH-cytochrome P450 reductase: SB24_06155, SB24_16560.
